glucose and glucose-1-phosphate degradation in Enterobacter hormaechei
Subsystem of Enterobacter-Hormaechei (paromita98/RECONSTRUCTION-OF-GENOME-SCALE-METABOLIC-MODEL), a genome-scale metabolic model of Enterobacter hormaechei. It holds 23 reactions and 8 genes.

- H2O + Glucose-1-phosphate -> Phosphate + D-Glucose in the cytosol. D-Glucose-1-phosphate phosphohydrolase (EC 3.1.3.10), encoded by NZ_CP035385_1_1630679_1631860.
- D-Glucose + ATP -> H+ + ADP + D-glucose-6-phosphate in the cytosol. ATP:D-glucose 6-phosphotransferase (EC 2.7.1.1, 2.7.1.2), encoded by NZ_CP035385_1_3350915_3349953.
- Glucose-1-phosphate <-> D-glucose-6-phosphate in the cytosol. alpha-D-Glucose 1-phosphate 1,6-phosphomutase (EC 5.4.2.2, 2.7.5.1), encoded by NZ_CP035385_1_3083795_3082434 or NZ_CP035385_1_3094899_3093532.
- D-Glucose + Q -> Gluconolactone + QH2 in the cytosol. D-glucose:ubiquinone oxidoreductase (EC 1.1.5.2), encoded by NZ_CP035385_1_2135306_2137690 or NZ_CP035385_1_2198215_2200113 or NZ_CP035385_1_769518_767149.
- H2O + Gluconolactone -> H+ + GLCN in the cytosol. D-Glucono-1,5-lactone lactonohydrolase (EC 3.1.1.17), no gene assigned.
- Ribose 1-phosphate <-> ribose-5-phosphate in the cytosol. D-Ribose 1,5-phosphomutase (EC 5.4.2.7, 2.7.5.6), encoded by NZ_CP035385_1_3083795_3082434 or NZ_CP035385_1_3094899_3093532 or NZ_CP035385_1_621219_622439.
- H2O + L-Arabinono-1,5-lactone -> H+ + L-Arabinonate in the cytosol. L-Arabinono-1,5-lactone lactonohydrolase (EC 3.1.1.17), no gene assigned.
- H2O + L-Gulonolactone <-> H+ + Gulonate in the cytosol. L-Gulono-1,4-lactone lactonohydrolase (EC 3.1.1.17), no gene assigned.
- alpha-D-Hexose 1-phosphate <-> alpha-D-Hexose 6-phosphate in the cytosol. alpha-D-Hexose 1-phosphate 1,6-phosphomutase (EC 5.4.2.2, 2.7.5.1), encoded by NZ_CP035385_1_3083795_3082434 or NZ_CP035385_1_3094899_3093532.
- H2O + 2-Oxepanone -> H+ + 6-Hydroxyhexanoate in the cytosol. epsilon-Caprolactone lactonohydrolase (EC 3.1.1.17), no gene assigned.
- H2O + Dehydroascorbate -> 2,3-Dioxo-L-gulonate in the cytosol. L-Dehydroascorbate lactonohydrolase (EC 3.1.1.17), no gene assigned.
- H2O + N-Acetyl-D-galactosamine 1-phosphate -> Phosphate + H+ + N-Acetyl-D-chondrosamine in the cytosol. N-acetyl-D-galactosamine 1-phosphatase (periplasm) (EC 3.1.3.10), encoded by NZ_CP035385_1_1630679_1631860.
- H2O + N-Acetyl-D-glucosamine1-phosphate -> Phosphate + N-Acetyl-D-glucosamine in the cytosol. N-acetyl-D-glucosamine 1-phosphatase (periplasm) (EC 3.1.3.10), encoded by NZ_CP035385_1_1630679_1631860.
- H2O + D-Galactose 1-phosphate -> Phosphate + Galactose in the cytosol. D-galactose 1-phosphatase (EC 3.1.3.10), encoded by NZ_CP035385_1_1630679_1631860.
- Glucose-1-phosphate <-> beta-D-Glucose 6-phosphate in the cytosol. alpha-D-glucose 1,6-phosphomutase (EC 5.4.2.2, 2.7.5.1), encoded by NZ_CP035385_1_3083795_3082434 or NZ_CP035385_1_3094899_3093532.
- H2O + Glucose-1-phosphate -> Phosphate + beta-D-Glucose in the cytosol. D-Glucose-1-phosphate phosphohydrolase (EC 3.1.3.10), encoded by NZ_CP035385_1_1630679_1631860.
- beta-D-Glucose + ATP -> H+ + ADP + beta-D-Glucose 6-phosphate in the cytosol. ATP:beta-D-glucose 6-phosphotransferase (EC 2.7.1.1, 2.7.1.2), encoded by NZ_CP035385_1_3350915_3349953.
- beta-D-Glucose + Q -> Gluconolactone + QH2 in the cytosol. D-glucose:ubiquinone oxidoreductase (EC 1.1.5.2), encoded by NZ_CP035385_1_2135306_2137690 or NZ_CP035385_1_2198215_2200113 or NZ_CP035385_1_769518_767149.
- H2O + Glucose-1-phosphate -> Phosphate + ALPHA-D-GLUCOSE in the cytosol. alpha-D-glucose-1-phosphate phosphohydrolase (EC 3.1.3.10), encoded by NZ_CP035385_1_1630679_1631860.
- ATP + ALPHA-D-GLUCOSE -> H+ + ADP + 6-O-phosphonato-alpha-D-glucopyranose in the cytosol. ATP:alpha-D-glucose 6-phosphotransferase (EC 2.7.1.1, 2.7.1.2), encoded by NZ_CP035385_1_3350915_3349953.
- Q + ALPHA-D-GLUCOSE -> Gluconolactone + QH2 in the cytosol. D-glucose:ubiquinone oxidoreductase (EC 1.1.5.2), encoded by NZ_CP035385_1_2135306_2137690 or NZ_CP035385_1_2198215_2200113 or NZ_CP035385_1_769518_767149.
- Ribose 1-phosphate <-> alpha-D-Ribose 5-phosphate in the cytosol. D-Ribose 1,5-phosphomutase (EC 5.4.2.7, 2.7.5.6), encoded by NZ_CP035385_1_3083795_3082434 or NZ_CP035385_1_3094899_3093532 or NZ_CP035385_1_621219_622439.
- H2O + Glucose-1-phosphate -> Phosphate + (2R,3S,4R,5R)-2,3,4,5,6-pentahydroxyhexanal in the cytosol. alpha-D-glucose-1-phosphate phosphohydrolase (EC 3.1.3.10), encoded by NZ_CP035385_1_1630679_1631860.